Carotenoid biosynthesis in Corynebacterium mustelae
Subsystem of KBase model GCF_001020985.1, a genome-scale metabolic model of Corynebacterium mustelae. It holds 3 reactions and 1 gene.
The model file names no subsystems; reactions are grouped by the subsystem or pathway that their identifiers have in BiGG, VMH, KEGG or MetaCyc, so a group may be only a fragment of its pathway.

1. Geranylgeranyl-diphosphate:geranylgeranyl-diphosphate geranylgeranyltransferase, EC 2.5.1.32, 2.5.1.99
   2 Geranylgeranyl diphosphate => PPi + H+ + Prephytoene diphosphate  (cytosol)
   Genes: CMUST_RS03055
   KEGG R02065

2. prephytoene diphosphate:geranylgeranyl-diphosphate geranylgeranyltransferase, EC 2.5.1.32
   Prephytoene diphosphate => PPi + H+ + 15-cis-Phytoene  (cytosol)
   Genes: CMUST_RS03055
   KEGG R04218

3. prephytoene diphosphate:geranylgeranyl-diphosphate geranylgeranyltransferase, EC 2.5.1.32
   Prephytoene diphosphate => PPi + H+ + Phytoene  (cytosol)
   Genes: CMUST_RS03055
   KEGG R07270